Biosynthesis of secondary metabolites - Caprimulgus europaeus (Eurasian nightjar) (part 2 of 2)
KEGG pathway ceur01110
Organism: Caprimulgus europaeus (Eurasian nightjar)
Derived from the reference map by orthology, which does not show that the pathway is active here.
Only part of this genome's gene assignments is listed here.

## Further reactions
L-Glutamate 5-semialdehyde <=> L-Glutamyl 5-phosphate. L-Glutamate 5-semialdehyde + Orthophosphate + NADP+ <=> L-Glutamyl 5-phosphate + NADPH + H+ (R03313, EC 1.2.1.41). Catalysed by delta-1-pyrroline-5-carboxylate synthetase: ALDH18A1.
L-Ornithine <=> Putrescine. L-Ornithine <=> Putrescine + CO2 (R00670, EC 4.1.1.17). Catalysed by ornithine decarboxylase: ODC1 (306732201).
sn-Glycerol 3-phosphate <=> Glycerone phosphate. sn-Glycerol 3-phosphate + NAD+ <=> Glycerone phosphate + NADH + H+ (R00842, EC 1.1.1.8). Catalysed by glycerol-3-phosphate dehydrogenase (NAD+): GPD1L (306720779), LOC306722798 (306722798).
3,4-Dihydroxy-5-polyprenylbenzoate <=> 3-Methoxy-4-hydroxy-5-polyprenylbenzoate. 3,4-Dihydroxy-5-polyprenylbenzoate + S-Adenosyl-L-methionine <=> 3-Methoxy-4-hydroxy-5-polyprenylbenzoate + S-Adenosyl-L-homocysteine (R08771, EC 2.1.1.114). Catalysed by polyprenyldihydroxybenzoate methyltransferase / 3-demethylubiquinol 3-O-methyltransferase: COQ3 (306732530).
3-Methoxy-4-hydroxy-5-polyprenylbenzoate <=> 2-Polyprenyl-6-methoxyphenol. 3-Methoxy-4-hydroxy-5-polyprenylbenzoate <=> 2-Polyprenyl-6-methoxyphenol + CO2 (R08772, EC 4.1.1.130). Catalysed by 4-hydroxy-3-methoxy-5-polyprenylbenzoate decarboxylase: COQ4 (306727865).
2-Polyprenyl-3-methyl-5-hydroxy-6-methoxy-1,4-benzoquinone <=> Ubiquinone. 2-Polyprenyl-3-methyl-5-hydroxy-6-methoxy-1,4-benzoquinone + S-Adenosyl-L-methionine <=> Ubiquinone + S-Adenosyl-L-homocysteine (R08781, EC 2.1.1.64). Catalysed by polyprenyldihydroxybenzoate methyltransferase / 3-demethylubiquinol 3-O-methyltransferase: COQ3.
2-Polyprenyl-3-methyl-6-methoxy-1,4-benzoquinone <=> 2-Polyprenyl-3-methyl-5-hydroxy-6-methoxy-1,4-benzoquinone. 2-Polyprenyl-3-methyl-6-methoxy-1,4-benzoquinone + NADH + Oxygen <=> 2-Polyprenyl-3-methyl-5-hydroxy-6-methoxy-1,4-benzoquinone + NAD+ + H2O (R13408, EC 1.14.13.253). Catalysed by 3-demethoxyubiquinone 3-hydroxylase (NADH): COQ7 (306725806).
D-Fructose 6-phosphate <=> D-Fructose 1,6-bisphosphate. ATP + D-Fructose 6-phosphate <=> ADP + D-Fructose 1,6-bisphosphate (R00756, EC 2.7.1.11). Catalysed by 6-phosphofructokinase 1: PFKP (306720607), PFKL (306721134), PFKM (306730457).
D-Fructose 1,6-bisphosphate <=> Glycerone phosphate + D-Glyceraldehyde 3-phosphate (R01068, EC 4.1.2.13). Catalysed by fructose-bisphosphate aldolase, class I: ALDOC (306727489), ALDOA (306730592), ALDOB (306731381).
D-Glyceraldehyde 3-phosphate <=> Glycerone phosphate (R01015, EC 5.3.1.1). Catalysed by triosephosphate isomerase (TIM): TPI1 (306721629).
D-Glyceraldehyde 3-phosphate <=> 3-Phospho-D-glyceroyl phosphate. D-Glyceraldehyde 3-phosphate + Orthophosphate + NAD+ <=> 3-Phospho-D-glyceroyl phosphate + NADH + H+ (R01061, EC 1.2.1.12). Catalysed by glyceraldehyde 3-phosphate dehydrogenase (phosphorylating): GAPDH (306726443).
D-Ribose 5-phosphate <=> 5-Phospho-alpha-D-ribose 1-diphosphate. ATP + D-Ribose 5-phosphate <=> AMP + 5-Phospho-alpha-D-ribose 1-diphosphate (R01049, EC 2.7.6.1). Catalysed by ribose-phosphate pyrophosphokinase: PRPS2 (306723649), PRPS1 (306725008).
D-Ribose 5-phosphate <=> D-Ribulose 5-phosphate (R01056, EC 5.3.1.6). Catalysed by ribose 5-phosphate isomerase A: RPIA (306718159).
L-2-Aminoadipate <=> 2-Oxoadipate. L-2-Aminoadipate + 2-Oxoglutarate <=> 2-Oxoadipate + L-Glutamate (R01939, EC 2.6.1.39). Catalysed by kynurenine/2-aminoadipate aminotransferase: AADAT (306718108).
2-Oxoadipate <=> Glutaryl-CoA. 2-Oxoadipate + CoA + NAD+ <=> Glutaryl-CoA + CO2 + NADH + H+ (R01933, EC 1.2.1.-). Catalysed by dihydrolipoyl dehydrogenase: DLD; 2-oxoglutarate dehydrogenase E2 component (dihydrolipoamide succinyltransferase): DLST.
L-2-Aminoadipate 6-semialdehyde <=> N6-(L-1,3-Dicarboxypropyl)-L-lysine. N6-(L-1,3-Dicarboxypropyl)-L-lysine + NAD+ + H2O <=> L-Glutamate + L-2-Aminoadipate 6-semialdehyde + NADH + H+ (R02313, EC 1.5.1.9). Catalysed by alpha-aminoadipic semialdehyde synthase: AASS (306718378).
N6-(L-1,3-Dicarboxypropyl)-L-lysine <=> L-Lysine. N6-(L-1,3-Dicarboxypropyl)-L-lysine + NADP+ + H2O <=> L-Lysine + 2-Oxoglutarate + NADPH + H+ (R00716, EC 1.5.1.8). Catalysed by alpha-aminoadipic semialdehyde synthase: AASS.
Cephalosporin C <=> (7R)-7-(5-Carboxy-5-oxopentanoyl)aminocephalosporinate. Cephalosporin C + H2O + Oxygen <=> (7R)-7-(5-Carboxy-5-oxopentanoyl)aminocephalosporinate + Ammonia + Hydrogen peroxide (R07400, EC 1.4.3.3). Catalysed by D-amino-acid oxidase: DAO (306726733).
L-Arginine <=> L-Citrulline. 2 L-Arginine + 4 Oxygen + 3 NADPH + 3 H+ <=> 2 Nitric oxide + 2 L-Citrulline + 3 NADP+ + 4 H2O (R00557, EC 1.14.13.39). Catalysed by nitric-oxide synthase, brain: NOS1 (306726809); nitric-oxide synthase, inducible: NOS2 (306727327).
L-Arginine <=> Agmatine. L-Arginine <=> Agmatine + CO2 (R00566, EC 4.1.1.19). Catalysed by arginine decarboxylase: AZIN2 (306728477).
Propanoyl-CoA <=> (S)-Methylmalonyl-CoA. ATP + Propanoyl-CoA + HCO3- <=> ADP + Orthophosphate + (S)-Methylmalonyl-CoA (R01859, EC 6.4.1.3). Catalysed by propionyl-CoA carboxylase alpha subunit: PCCA (306718554); propionyl-CoA carboxylase beta subunit: PCCB (306721611).
Isocitrate <=> 2-Oxoglutarate. Isocitrate + NAD+ <=> 2-Oxoglutarate + CO2 + NADH + H+ (R00709, EC 1.1.1.41). Catalysed by isocitrate dehydrogenase (NAD+): IDH3B (306717304), IDH3A (306719319).
Isocitrate <=> Oxalosuccinate. Isocitrate + NADP+ <=> Oxalosuccinate + NADPH + H+ (R01899, EC 1.1.1.42). Catalysed by isocitrate dehydrogenase: IDH2 (306720180), IDH1 (306722978).
Oxalosuccinate <=> 2-Oxoglutarate. Oxalosuccinate <=> 2-Oxoglutarate + CO2 (R00268, EC 1.1.1.42). Catalysed by isocitrate dehydrogenase: IDH2, IDH1.
(S)-Malate <=> Fumarate. (S)-Malate <=> Fumarate + H2O (R01082, EC 4.2.1.2). Catalysed by fumarate hydratase, class II: FH (306716877).
D-Glucose 1-phosphate <=> alpha-D-Glucose 6-phosphate (R00959, EC 5.4.2.2). Catalysed by phosphoglucomutase: PGM1 (306723795).
6-Phospho-D-gluconate <=> D-Ribulose 5-phosphate. 6-Phospho-D-gluconate + NADP+ <=> D-Ribulose 5-phosphate + CO2 + NADPH + H+ (R01528, EC 1.1.1.44). Catalysed by 6-phosphogluconate dehydrogenase: PGD (306728048).
6-Phospho-D-gluconate <=> D-Ribulose 5-phosphate. 6-Phospho-D-gluconate + NAD+ <=> D-Ribulose 5-phosphate + CO2 + NADH + H+ (R10221, EC 1.1.1.343). Catalysed by 6-phosphogluconate dehydrogenase: PGD.
D-Glucose 1-phosphate <=> D-Glucose 6-phosphate (R08639, EC 5.4.2.2). Catalysed by phosphoglucomutase: PGM1.
D-Glucose 6-phosphate <=> D-Glucose. ATP + D-Glucose <=> ADP + D-Glucose 6-phosphate (R00299, EC 2.7.1.1). Catalysed by hexokinase: LOC306719340 (306719340), HK1 (306719341), HK3 (306721081), HK2 (306729913).
D-Glucono-1,5-lactone <=> D-Gluconic acid. D-Glucono-1,5-lactone + H2O <=> D-Gluconic acid (R01519, EC 3.1.1.17). Catalysed by gluconolactonase: LOC306716618 (306716618), LOC306724632 (306724632).
D-Gluconic acid <=> 6-Phospho-D-gluconate. ATP + D-Gluconic acid <=> ADP + 6-Phospho-D-gluconate (R01737, EC 2.7.1.12). Catalysed by gluconokinase: IDNK (306731834).
D-Glucose 6-phosphate <=> D-Glucose. D-Glucose 6-phosphate + H2O <=> D-Glucose + Orthophosphate (R00303, EC 3.1.3.9). Catalysed by glucose-6-phosphatase: G6PC2 (306723001), G6PC1 (306728887).
D-Glucose 6-phosphate <=> 1D-myo-Inositol 3-phosphate (R07324, EC 5.5.1.4). Catalysed by myo-inositol-1-phosphate synthase: ISYNA1 (306729711).
1D-myo-Inositol 3-phosphate <=> myo-Inositol. 1D-myo-Inositol 3-phosphate + H2O <=> myo-Inositol + Orthophosphate (R01187, EC 3.1.3.25). Catalysed by myo-inositol-1(or 4)-monophosphatase: IMPA2 (306716408), IMPA1 (306717170).
Starch <=> D-Glucose 1-phosphate. Starch + Orthophosphate <=> Amylose + D-Glucose 1-phosphate (R02111, EC 2.4.1.1). Catalysed by glycogen debranching enzyme: AGL (306723447).
Succinate <=> Succinyl-CoA. GTP + Succinate + CoA <=> GDP + Orthophosphate + Succinyl-CoA (R00432, EC 6.2.1.4). Catalysed by succinyl-CoA synthetase alpha subunit: SUCLG1 (306718158); succinyl-CoA synthetase beta subunit: SUCLA2 (306721850).
Succinate <=> Succinyl-CoA. ITP + Succinate + CoA <=> IDP + Orthophosphate + Succinyl-CoA (R00727, EC 6.2.1.4). Catalysed by succinyl-CoA synthetase alpha subunit: SUCLG1; succinyl-CoA synthetase beta subunit: SUCLA2.
Succinate <=> Fumarate. Quinone + Succinate <=> Hydroquinone + Fumarate (R02164, EC 1.3.5.1). Catalysed by succinate dehydrogenase (ubiquinone) cytochrome b560 subunit: SDHC (306730195).
L-Threonine <=> 2-Oxobutanoate. L-Threonine <=> 2-Oxobutanoate + Ammonia (R00996, EC 4.3.1.19). Catalysed by threonine dehydratase: LOC306719899.
AMP <=> ADP. ADP + H2O <=> AMP + Orthophosphate (R00122, EC 3.6.1.5). Catalysed by apyrase: ENTPD1, ENTPD3, ENTPD8, LOC306727789, LOC306727980.
AMP <=> ADP. ATP + AMP <=> 2 ADP (R00127, EC 2.7.4.3). Catalysed by adenylate kinase: AK6 (306731518).
AMP <=> IMP. AMP + H2O <=> IMP + Ammonia (R00181, EC 3.5.4.6). Catalysed by AMP deaminase: AMPD3 (306725320).
IMP <=> 1-(5'-Phosphoribosyl)-5-formamido-4-imidazolecarboxamide. IMP + H2O <=> 1-(5'-Phosphoribosyl)-5-formamido-4-imidazolecarboxamide (R01127, EC 3.5.4.10). Catalysed by phosphoribosylaminoimidazolecarboxamide formyltransferase / IMP cyclohydrolase: ATIC (306723142).
Xanthosine 5'-phosphate <=> Xanthine. Xanthosine 5'-phosphate + Diphosphate <=> Xanthine + 5-Phospho-alpha-D-ribose 1-diphosphate (R02142, EC 2.4.2.8). Catalysed by hypoxanthine phosphoribosyltransferase: LOC306724524 (306724524), HPRT1 (306725066).
Xanthosine 5'-phosphate <=> Xanthosine. Xanthosine 5'-phosphate + H2O <=> Xanthosine + Orthophosphate (R02719, EC 3.1.3.5). Catalysed by 5'-nucleotidase: LOC306716347 (306716347), NT5C2 (306720120), LOC306725529 (306725529), NT5M (306725619), NT5C (306727067), NT5C1A (306728578), LOC306729851 (306729851).
L-Asparagine <=> L-Aspartate. L-Asparagine + H2O <=> L-Aspartate + Ammonia (R00485, EC 3.5.1.1). Catalysed by L-asparaginase / beta-aspartyl-peptidase: ASRGL1 (306716245).
L-Asparagine <=> L-Aspartate. ATP + L-Aspartate + L-Glutamine + H2O <=> AMP + Diphosphate + L-Asparagine + L-Glutamate (R00578, EC 6.3.5.4). Catalysed by asparagine synthase (glutamine-hydrolysing): ASNS (306720854).
N-Acetylornithine <=> L-Ornithine. N-Acetylornithine + H2O <=> Acetate + L-Ornithine (R00669, EC 3.5.1.14). Catalysed by aminoacylase: LOC306723937 (306723937).
(S)-Lactate <=> Pyruvate. (S)-Lactate + NAD+ <=> Pyruvate + NADH + H+ (R00703, EC 1.1.1.27). Catalysed by L-lactate dehydrogenase: LDHB (306718956), LOC306725374 (306725374).
Ethanol <=> Acetaldehyde. Ethanol + NADP+ <=> Acetaldehyde + NADPH + H+ (R00746, EC 1.1.1.2). Catalysed by alcohol dehydrogenase (NADP+): AKR1A1 (306723431).
Ethanol <=> Acetaldehyde. Ethanol + NAD+ <=> Acetaldehyde + NADH + H+ (R00754, EC 1.1.1.1). Catalysed by S-(hydroxymethyl)glutathione dehydrogenase / alcohol dehydrogenase: LOC306717736 (306717736).
5-Phosphoribosylamine <=> 5-Phospho-alpha-D-ribose 1-diphosphate. 5-Phosphoribosylamine + Diphosphate + L-Glutamate <=> L-Glutamine + 5-Phospho-alpha-D-ribose 1-diphosphate + H2O (R01072, EC 2.4.2.14). Catalysed by amidophosphoribosyltransferase: PPAT (306718172).
Butanoyl-CoA <=> Crotonoyl-CoA. Butanoyl-CoA + FAD <=> FADH2 + Crotonoyl-CoA (R01175, EC 1.3.3.6, 1.3.8.7). Catalysed by acyl-CoA oxidase: ACOX3, ACOX1; acyl-CoA dehydrogenase: ACADM (306730823).
alpha-D-Glucose <=> beta-D-Glucose (R01602, EC 5.1.3.3). Catalysed by aldose 1-epimerase: GALM (306716194).
beta-D-Glucose <=> beta-D-Glucose 6-phosphate. ATP + beta-D-Glucose <=> ADP + beta-D-Glucose 6-phosphate (R01600, EC 2.7.1.1). Catalysed by hexokinase: LOC306719340, HK1, HK3, HK2.
alpha-D-Glucose <=> alpha-D-Glucose 6-phosphate. ATP + alpha-D-Glucose <=> ADP + alpha-D-Glucose 6-phosphate (R01786, EC 2.7.1.1). Catalysed by hexokinase: LOC306719340, HK1, HK3, HK2.
(S)-3-Hydroxybutanoyl-CoA <=> Acetoacetyl-CoA. (S)-3-Hydroxybutanoyl-CoA + NAD+ <=> Acetoacetyl-CoA + NADH + H+ (R01975, EC 1.1.1.35). Catalysed by enoyl-CoA hydratase / 3-hydroxyacyl-CoA dehydrogenase / 3,2-trans-enoyl-CoA isomerase: EHHADH (306721132).
2-Hexaprenyl-3-methyl-5-hydroxy-6-methoxy-1,4-benzoquinone <=> Ubiquinone-6. 2-Hexaprenyl-3-methyl-5-hydroxy-6-methoxy-1,4-benzoquinone + S-Adenosyl-L-methionine <=> Ubiquinone-6 + S-Adenosyl-L-homocysteine (R02175, EC 2.1.1.64). Catalysed by polyprenyldihydroxybenzoate methyltransferase / 3-demethylubiquinol 3-O-methyltransferase: COQ3.
Bilirubin beta-diglucuronide <=> D-Urobilinogen. Bilirubin beta-diglucuronide + 2 H2O + 3 Reduced acceptor <=> D-Urobilinogen + 2 D-Glucuronate + 3 Acceptor (R04979, EC 3.2.1.31). Catalysed by beta-glucuronidase: GUSB (306727332).
Bilirubin <=> Biliverdin. Bilirubin + NAD+ <=> Biliverdin + NADH + H+ (R02391, EC 1.3.1.24). Catalysed by biliverdin reductase: BLVRA (306720673).
Bilirubin <=> Biliverdin. Bilirubin + NADP+ <=> Biliverdin + NADPH + H+ (R02393, EC 1.3.1.24). Catalysed by biliverdin reductase: BLVRA.
Long-chain acyl-CoA <=> Long-chain fatty acid. Long-chain acyl-CoA + H2O <=> Long-chain fatty acid + CoA (R09450, EC 3.1.2.2). Catalysed by acyl-coenzyme A thioesterase 7: ACOT7 (306728088).
(S)-3-Hydroxybutanoyl-CoA <=> Crotonoyl-CoA. (S)-3-Hydroxybutanoyl-CoA <=> Crotonoyl-CoA + H2O (R03026, EC 4.2.1.17). Catalysed by enoyl-CoA hydratase: ECHS1 (306719906); enoyl-CoA hydratase / 3-hydroxyacyl-CoA dehydrogenase / 3,2-trans-enoyl-CoA isomerase: EHHADH; enoyl-CoA hydratase / long-chain 3-hydroxyacyl-CoA dehydrogenase: HADHA (306728102).
(S)-2-Methylbutanoyl-CoA <=> 2-Methylbut-2-enoyl-CoA. (S)-2-Methylbutanoyl-CoA + Acceptor <=> 2-Methylbut-2-enoyl-CoA + Reduced acceptor (R03172, EC 1.3.8.7). Catalysed by acyl-CoA dehydrogenase: ACADM.
5-Phosphoribosylamine <=> 5'-Phosphoribosylglycinamide. ATP + 5-Phosphoribosylamine + Glycine <=> ADP + Orthophosphate + 5'-Phosphoribosylglycinamide (R04144, EC 6.3.4.13). Catalysed by phosphoribosylamine--glycine ligase / phosphoribosylglycinamide formyltransferase / phosphoribosylformylglycinamidine cyclo-ligase: GART (306720249), LOC306720280 (306720280).
5'-Phosphoribosylglycinamide <=> 5'-Phosphoribosyl-N-formylglycinamide. 10-Formyltetrahydrofolate + 5'-Phosphoribosylglycinamide <=> Tetrahydrofolate + 5'-Phosphoribosyl-N-formylglycinamide (R04325, EC 2.1.2.2). Catalysed by phosphoribosylamine--glycine ligase / phosphoribosylglycinamide formyltransferase / phosphoribosylformylglycinamidine cyclo-ligase: GART, LOC306720280.
2-(Formamido)-N1-(5'-phosphoribosyl)acetamidine <=> Aminoimidazole ribotide. ATP + 2-(Formamido)-N1-(5'-phosphoribosyl)acetamidine <=> ADP + Orthophosphate + Aminoimidazole ribotide (R04208, EC 6.3.3.1). Catalysed by phosphoribosylamine--glycine ligase / phosphoribosylglycinamide formyltransferase / phosphoribosylformylglycinamidine cyclo-ligase: GART, LOC306720280.
1-(5-Phospho-D-ribosyl)-5-amino-4-imidazolecarboxylate <=> Aminoimidazole ribotide. 1-(5-Phospho-D-ribosyl)-5-amino-4-imidazolecarboxylate <=> Aminoimidazole ribotide + CO2 (R04209, EC 4.1.1.21). Catalysed by phosphoribosylaminoimidazole carboxylase / phosphoribosylaminoimidazole-succinocarboxamide synthase: LOC306718173 (306718173).
1-(5-Phospho-D-ribosyl)-5-amino-4-imidazolecarboxylate <=> 1-(5'-Phosphoribosyl)-5-amino-4-(N-succinocarboxamide)-imidazole. ATP + 1-(5-Phospho-D-ribosyl)-5-amino-4-imidazolecarboxylate + L-Aspartate <=> ADP + Orthophosphate + 1-(5'-Phosphoribosyl)-5-amino-4-(N-succinocarboxamide)-imidazole (R04591, EC 6.3.2.6). Catalysed by phosphoribosylaminoimidazole carboxylase / phosphoribosylaminoimidazole-succinocarboxamide synthase: LOC306718173.
1-(5'-Phosphoribosyl)-5-amino-4-imidazolecarboxamide <=> 1-(5'-Phosphoribosyl)-5-formamido-4-imidazolecarboxamide. 10-Formyltetrahydrofolate + 1-(5'-Phosphoribosyl)-5-amino-4-imidazolecarboxamide <=> Tetrahydrofolate + 1-(5'-Phosphoribosyl)-5-formamido-4-imidazolecarboxamide (R04560, EC 2.1.2.3). Catalysed by phosphoribosylaminoimidazolecarboxamide formyltransferase / IMP cyclohydrolase: ATIC.
(2S,3S)-3-Hydroxy-2-methylbutanoyl-CoA <=> 2-Methylacetoacetyl-CoA. (2S,3S)-3-Hydroxy-2-methylbutanoyl-CoA + NAD+ <=> 2-Methylacetoacetyl-CoA + NADH + H+ (R04203, EC 1.1.1.35). Catalysed by enoyl-CoA hydratase / 3-hydroxyacyl-CoA dehydrogenase / 3,2-trans-enoyl-CoA isomerase: EHHADH.
(2S,3S)-3-Hydroxy-2-methylbutanoyl-CoA <=> 2-Methylbut-2-enoyl-CoA. (2S,3S)-3-Hydroxy-2-methylbutanoyl-CoA <=> 2-Methylbut-2-enoyl-CoA + H2O (R04204, EC 4.2.1.17). Catalysed by enoyl-CoA hydratase: ECHS1; enoyl-CoA hydratase / 3-hydroxyacyl-CoA dehydrogenase / 3,2-trans-enoyl-CoA isomerase: EHHADH; enoyl-CoA hydratase / long-chain 3-hydroxyacyl-CoA dehydrogenase: HADHA.
1,7-Dimethylxanthine <=> 5-Acetylamino-6-formylamino-3-methyluracil (R07940, EC 2.3.1.5). Catalysed by arylamine N-acetyltransferase: LOC306724577 (306724577), LOC306724578 (306724578), LOC306724579 (306724579).
1,7-Dimethylxanthine <=> 1,7-Dimethyluric acid. 1,7-Dimethylxanthine + Oxygen + H2O <=> 1,7-Dimethyluric acid + Hydrogen peroxide (R07977, EC 1.17.3.2). Catalysed by xanthine dehydrogenase/oxidase: XDH (306732369).
Very-long-chain (3R)-3-hydroxyacyl-CoA <=> Very-long-chain 3-oxoacyl-CoA. Very-long-chain (3R)-3-hydroxyacyl-CoA + NADP+ <=> Very-long-chain 3-oxoacyl-CoA + NADPH + H+ (R10826, EC 1.1.1.330). Catalysed by 17beta-estradiol 17-dehydrogenase / very-long-chain 3-oxoacyl-CoA reductase: HSD17B12 (306722594).
Very-long-chain trans-2,3-dehydroacyl-CoA <=> Very-long-chain acyl-CoA. Very-long-chain acyl-CoA + NADP+ <=> Very-long-chain trans-2,3-dehydroacyl-CoA + NADPH + H+ (R10828, EC 1.3.1.93). Catalysed by very-long-chain enoyl-CoA reductase: LOC306723291 (306723291), TECR (306730842).
UDP-glucose <=> D-Glucose 1-phosphate. UDP-glucose + H2O <=> UMP + D-Glucose 1-phosphate (R00287, EC 3.6.1.9). Catalysed by ectonucleotide pyrophosphatase/phosphodiesterase family member 1/3: ENPP1 (306727445), ENPP3 (306727446).
D-Fructose <=> D-Fructose 6-phosphate. ATP + D-Fructose <=> ADP + D-Fructose 6-phosphate (R00760, EC 2.7.1.1). Catalysed by hexokinase: LOC306719340, HK1, HK3, HK2.
Sucrose <=> D-Fructose. Sucrose + H2O <=> D-Fructose + D-Glucose (R00801, EC 3.2.1.20). Catalysed by lysosomal alpha-glucosidase: LOC306725929 (306725929), GAA (306727183).
(S)-3-Methyl-2-oxopentanoic acid + Enzyme N6-(lipoyl)lysine <=> [Dihydrolipoyllysine-residue (2-methylpropanoyl)transferase] S-(2-methylbutanoyl)dihydrolipoyllysine + CO2 (R04225, EC 1.2.4.4). Catalysed by 2-oxoisovalerate dehydrogenase E1 component subunit alpha: BCKDHA (306732002).
Enzyme N6-(dihydrolipoyl)lysine + NAD+ <=> Enzyme N6-(lipoyl)lysine + NADH + H+ (R07618, EC 1.8.1.4). Catalysed by dihydrolipoyl dehydrogenase: DLD.

## Other genes on the map
BPNT2 (306717022): Golgi-resident PAP phosphatase [K15759; EC 3.1.3.7]

## Modules complete in this genome
C10-C20 isoprenoid biosynthesis, non-plant eukaryotes (M00367)
Heme biosynthesis, animals and fungi, glycine => heme (M00868)
